One subsystem of m9-EX_T4hcinnm_e:4.04Context_Model (extrevaro/e-merlin), a genome-scale metabolic model of Pseudomonas putida KT2440: 12 reactions and 13 genes.
The model file names no subsystems; reactions are grouped by the subsystem or pathway that their identifiers have in BiGG, VMH, KEGG or MetaCyc, so a group may be only a fragment of its pathway.

- D-Glucose 6-phosphate + NADP+ -> 6-phospho-D-glucono-1,5-lactone + H+ + NADPH in the cytosol. Glucose 6-phosphate dehydrogenase (EC 1.1.1.363, 1.1.1.49), encoded by PP_1022 or PP_4042 or PP_5351.
- 6-phospho-D-glucono-1,5-lactone + H2O -> 6-Phospho-D-gluconate + H+ in the cytosol. 6-phosphogluconolactonase (EC 3.1.1.31), encoded by PP_1023.
- 6-Phospho-D-gluconate -> 2-Dehydro-3-deoxy-D-gluconate 6-phosphate + H2O in the cytosol. 6-phosphogluconate dehydratase (EC 4.2.1.12), encoded by PP_1010.
- 2-Dehydro-3-deoxy-D-gluconate 6-phosphate -> Glyceraldehyde 3-phosphate + Pyruvate in the cytosol. 2-dehydro-3-deoxy-phosphogluconate aldolase (EC 4.1.2.14, 4.1.2.55), encoded by PP_1024.
- Glyceraldehyde 3-phosphate + Sedoheptulose 7-phosphate <-> D-Erythrose 4-phosphate + D-Fructose 6-phosphate in the cytosol. Transaldolase (EC 2.2.1.2), encoded by PP_2168.
- D-Erythrose 4-phosphate + D-Xylulose 5-phosphate <-> D-Fructose 6-phosphate + Glyceraldehyde 3-phosphate in the cytosol. Transketolase (EC 2.2.1.1), encoded by PP_4965.
- Alpha-D-Ribose 5-phosphate + D-Xylulose 5-phosphate <-> Glyceraldehyde 3-phosphate + Sedoheptulose 7-phosphate in the cytosol. Transketolase (EC 2.2.1.1), encoded by PP_4965.
- 6-Phospho-D-gluconate + NADP+ -> CO2 + NADPH + D-Ribulose 5-phosphate in the cytosol. Phosphogluconate dehydrogenase (EC 1.1.1.351, 1.1.1.44), encoded by PP_4043.
- D-Ribulose 5-phosphate <-> D-Xylulose 5-phosphate in the cytosol. Ribulose 5-phosphate 3-epimerase (EC 5.1.3.1), encoded by PP_0415.
- Alpha-D-Ribose 5-phosphate <-> D-Ribulose 5-phosphate in the cytosol. Ribose-5-phosphate isomerase (EC 5.3.1.6), encoded by PP_5150.
- D-Glucose 6-phosphate <-> Beta D glucose 6 phosphate C6H11O9P in the cytosol. Glucose 6 phosphate isomerase (EC 5.1.3.15, 5.3.1.9), encoded by PP_1808 or PP_4701.
- Beta D glucose 6 phosphate C6H11O9P + NADP+ -> 6-phospho-D-glucono-1,5-lactone + H+ + NADPH in the cytosol. Beta-D-Glucose-6-phosphate NADP+ 1-oxoreductase (EC 1.1.1.363, 1.1.1.49), encoded by PP_1022 or PP_4042 or PP_5351.

Genes: PP_1024, PP_1010, PP_1022, PP_4042, PP_5351, PP_1808, PP_4701, PP_4043, PP_1023, PP_0415, PP_5150, PP_2168, PP_4965

Subsystem: Pentose phosphate pathway